Glycerolipid metabolism - Bacillus cereus ATCC 10987
KEGG pathway bca00561
Organism: Bacillus cereus ATCC 10987 (Prokaryotes > Bacteria > Bacilli > Bacillus)
Projected from a reference pathway through KEGG orthologs, so not all of it need apply to this organism.
Class: Metabolism > Lipid metabolism

[Acylglycerol degradation (module M00098, partly present)]
Step 1: Triacylglycerol => 1,2-Diacyl-sn-glycerol. Triacylglycerol + H2O <=> 1,2-Diacyl-sn-glycerol + Fatty acid (R02250, EC 3.1.1.3). Catalysed by triacylglycerol lipase: BCE_2625, BCE_5022.
Step 2: 1,2-Diacyl-sn-glycerol => 1-Acylglycerol. 1,2-Diacyl-sn-glycerol + H2O <=> 1-Acylglycerol + Fatty acid (R02687, EC 3.1.1.3). Catalysed by triacylglycerol lipase: BCE_2625, BCE_5022.
Step 3: 1-Acylglycerol => Glycerol. Reaction R01351. No gene is listed for this step.

[Further reactions]
  1-Acyl-sn-glycerol 3-phosphate => Phosphatidate. Phosphatidate + CoA <=> 1-Acyl-sn-glycerol 3-phosphate + Acyl-CoA (R02241, EC 2.3.1.51). Catalysed by 1-acyl-sn-glycerol-3-phosphate acyltransferase: BCE_2270, BCE_0230.
  Glycerol => sn-Glycerol 3-phosphate. ATP + Glycerol <=> ADP + sn-Glycerol 3-phosphate (R00847, EC 2.7.1.30). Catalysed by glycerol kinase: glpK (BCE_1125).
  Acyl phosphate + sn-Glycerol 3-phosphate => 1-Acyl-sn-glycerol 3-phosphate. Acyl phosphate + sn-Glycerol 3-phosphate <=> 1-Acyl-sn-glycerol 3-phosphate + Orthophosphate (R12241, EC 2.3.1.275). Catalysed by acyl phosphate:glycerol-3-phosphate acyltransferase: BCE_3624.
  1,2-Diacyl-sn-glycerol => Phosphatidate. ATP + 1,2-Diacyl-sn-glycerol <=> ADP + Phosphatidate (R02240, EC 2.7.1.107). Catalysed by diacylglycerol kinase (ATP): BCE_0352.
  1,2-Diacyl-sn-glycerol => 3-D-Glucosyl-1,2-diacylglycerol. UDP-glucose + 1,2-Diacyl-sn-glycerol <=> UDP + 3-D-Glucosyl-1,2-diacylglycerol (R02689, EC 2.4.1.315). Catalysed by processive 1,2-diacylglycerol beta-glucosyltransferase: BCE_0565.
  3-D-Glucosyl-1,2-diacylglycerol => Diglucosyldiacylglycerol. 3-D-Glucosyl-1,2-diacylglycerol + UDP-glucose <=> Diglucosyldiacylglycerol + UDP (R04377, EC 2.4.1.315). Catalysed by processive 1,2-diacylglycerol beta-glucosyltransferase: BCE_0565.
  Diglucosyldiacylglycerol => Glycerophosphoglycoglycerolipid. Phosphatidylglycerol + Diglucosyldiacylglycerol <=> 1,2-Diacyl-sn-glycerol + Glycerophosphoglycoglycerolipid (R05081, EC 2.7.8.20). Catalysed by lipoteichoic acid synthase: BCE_2987, BCE_1538, BCE_5348, BCE_3797.
  alpha-Kojibiosyldiacylglycerol => Glycerophosphoglycoglycerolipid. Phosphatidylglycerol + alpha-Kojibiosyldiacylglycerol <=> 1,2-Diacyl-sn-glycerol + Glycerophosphoglycoglycerolipid (R10849, EC 2.7.8.20). Catalysed by lipoteichoic acid synthase: BCE_2987, BCE_1538, BCE_5348, BCE_3797.
  D-Glyceraldehyde <=> D-Glycerate. D-Glyceraldehyde + NAD+ + H2O <=> D-Glycerate + NADH + H+ (R01752, EC 1.2.1.3). Catalysed by aldehyde dehydrogenase (NAD+): ywdH (BCE_1397), aldA (BCE_2860), dhaS (BCE_3569).
  D-Glycerate => 2-Phospho-D-glycerate. D-Glycerate + ATP <=> 2-Phospho-D-glycerate + ADP (R08572, EC 2.7.1.165). Catalysed by glycerate 2-kinase: BCE_0153.
  Acyl-[acyl-carrier protein] => Acyl phosphate. Acyl-[acyl-carrier protein] + Orthophosphate <=> Acyl phosphate + Acyl-carrier protein (R12240, EC 2.3.1.274). Catalysed by phosphate acyltransferase: plsX (BCE_3895).

[Compounds on the reference map, across all species]
UDP-glucose; Acyl-CoA; sn-Glycerol 3-phosphate; D-Glucose 1-phosphate; Glycerone phosphate; Glycerol; Fatty acid; Acyl-[acyl-carrier protein]; Glycerone; 3-Phospho-D-glycerate; D-Glycerate; Phosphatidate; Triacylglycerol; D-Glyceraldehyde; 2-Phospho-D-glycerate; 1,2-Diacyl-sn-glycerol; 1-Acyl-sn-glycerol 3-phosphate; 3-Hydroxypropanal; 1-Acylglycerol; Acyl phosphate; Propane-1,3-diol; 1,2-Diacyl-3-beta-D-galactosyl-sn-glycerol; 3-D-Glucosyl-1,2-diacylglycerol; 2-Acyl-3-O-(beta-D-galactosyl)-sn-glycerol; 1,2-Diacyl-3-[3-(alpha-D-N-acetylneuraminyl)-beta-D-galactosyl]-sn-glycerol; 3-beta-D-Galactosyl-sn-glycerol; Digalactosyl-diacylglycerol; Acyl1-monogalactosyl-diacylglycerol; Diglucosyldiacylglycerol; Glycerophosphoglycoglycerolipid; Lipoteichoic acid; 1,2-Diacyl-3-alpha-D-glucosyl-sn-glycerol; alpha-Kojibiosyldiacylglycerol; UDP-6-sulfoquinovose; Sulfoquinovosyldiacylglycerol; Glycerophosphoglycoglycerolipid; Lipoteichoic acid; 1,2-Diacyl-3-O-[beta-D-galactosyl-(1->6)-beta-D-galactosyl]-sn-glycerol

[Related pathways]
  Glycolysis / Gluconeogenesis; Fatty acid degradation; Glycerophospholipid metabolism
